output_orthofinder_from_sf301 (PaulineGHG/aucomana): ubiquinol-8 biosynthesis (prokaryotic)
Organism: an organism or community that the file does not name
5 reactions and 4 genes.

- S-adenosyl-L-methionine + 3-(all-trans-octaprenyl)benzene-1,2-diol → H+ + 2-methoxy-6-(all-trans-octaprenyl)phenol + S-adenosyl-L-homocysteine in the cytosol. 2-octaprenyl-6-hydroxyphenyl methylase, encoded by c2774.
- 2-methoxy-6-(all-trans-octaprenyl)phenol + dioxygen + NADPH + H+ → 2-methoxy-6-all trans-octaprenyl-1,4-benzoquinol + H2O + NADP+ in the cytosol. 2-octaprenyl-6-methoxyphenol 4-monooxygenase, encoded by c3489.
- all-trans-octaprenyl diphosphate + 4-Hydroxybenzoate → 4-hydroxy-3-octaprenylbenzoate + diphosphate in the cytosol. 4-hydroxybenzoate-octaprenyltransferase, encoded by c5010.
- H+ + 4-hydroxy-3-octaprenylbenzoate → 2-octaprenylphenol + CO2 in the cytosol. 3-octaprenyl-4-hydroxybenzoate carboxy-lyase, encoded by c2855.
- S-adenosyl-L-methionine + 3-demethylubiquinol-8 → H+ + ubiquinol-8 + S-adenosyl-L-homocysteine in the cytosol. 3-demethylubiquinone-9 3-methyltransferase and 2-octaprenyl-6-hydroxy phenol methylase, encoded by c2774.

Genes: c3489, c2774, c2855, c5010